BH (cumbof/muODE): pyruvate fermentation to ethanol III
Organism: an organism or community that the file does not name
21 reactions and 5 genes.

reaction | equation | compartment | EC | gene rule | PMID
rxn00543_c0: Ethanol:NAD+ oxidoreductase | NAD + Ethanol <-> H+ + NADH + Acetaldehyde | cytosol | 1.1.1.1 | CP136423_1_1031 or CP136423_1_326 or CP136423_1_954 | -
rxn00171_c0: acetaldehyde:NAD+ oxidoreductase (CoA-acetylating) | NAD + CoA + Acetaldehyde <-> H+ + NADH + Acetyl-CoA | cytosol | 1.2.1.10 | CP136423_1_326 | -
rxn05938_c0: pyruvate ferredoxin oxidoreductase | H+ + CO2 + Acetyl-CoA + 2 Reducedferredoxin <-> Pyruvate + CoA + 2 Oxidizedferredoxin | cytosol | 1.2.7.1 | CP136423_1_370 | -
rxn00763_c0: Glycerol:NAD+ oxidoreductase | NAD + Glycerol <-> H+ + NADH + D-Glyceraldehyde | cytosol | 1.1.1.1 | CP136423_1_1031 or CP136423_1_1501 or CP136423_1_326 or CP136423_1_954 | -
rxn00869_c0: butanal:NAD+ oxidoreductase (CoA-acylating) | NAD + CoA + Butanal <-> H+ + NADH + Butyryl-CoA | cytosol | 1.2.1.57 | CP136423_1_326 | -
rxn01530_c0: Retinol:NAD+ oxidoreductase | NAD + Retinol <-> H+ + NADH + Retinal | cytosol | 1.1.1.1 | CP136423_1_1031 or CP136423_1_326 or CP136423_1_954 | -
rxn01608_c0: (R)-Mevalonate:NAD+ oxidoreductase | NADH + Mevaldate -> NAD + Mevalonic acid | cytosol | 1.1.1.1 | CP136423_1_1031 or CP136423_1_326 or CP136423_1_954 | -
rxn01710_c0: Propane-1,3-diol:NAD+ 1-oxidoreductase | H+ + NADH + Propanal <-> NAD + Optal | cytosol | 1.1.1.1 | CP136423_1_1031 or CP136423_1_326 or CP136423_1_954 | -
rxn01902_c0: Phenylethylalcohol:NAD+ oxidoreductase | NAD + 2-phenylethanol <-> H+ + NADH + alpha-Tolualdehyde | cytosol | 1.1.1.1 | CP136423_1_1031 or CP136423_1_326 or CP136423_1_954 | -
rxn02996_c0: 4-Hydroxyphenylethanol:NAD+ oxidoreductase | NAD + Tyrosol <-> H+ + NADH + 4-Hydroxyphenylacetaldehyde | cytosol | 1.1.1.1 | CP136423_1_1031 or CP136423_1_326 or CP136423_1_954 | -
rxn03282_c0: rxn03282 | NAD + 5beta-Cholestane-3alpha,7alpha,26-triol <-> H+ + NADH + 3alpha,7alpha-Dihydroxy-5beta-cholestan-26-al | cytosol | 1.1.1.1 | CP136423_1_1031 or CP136423_1_326 or CP136423_1_954 | -
rxn03333_c0: 3,4-Dihydroxyphenylethyleneglycol:NAD+ oxidoreductase | NAD + 3,4-Dihydroxyphenylethyleneglycol <-> H+ + NADH + 3,4-Dihydroxymandelaldehyde | cytosol | 1.1.1.1 | CP136423_1_1031 or CP136423_1_326 or CP136423_1_954 | -
rxn03955_c0: 3-Methylbutanol:NAD(P) oxidoreductase | NAD + Isoamyl alcohol <-> H+ + NADH + 3-Methylbutanal | cytosol | 1.1.1.1 | CP136423_1_1031 or CP136423_1_326 or CP136423_1_954 | -
rxn04726_c0: 1-hydroxymethylnaphthalene:NAD+ oxidoreductase | NAD + 1-Naphthalenemethanol <-> H+ + NADH + 1-Naphthaldehyde | cytosol | 1.1.1.1 | CP136423_1_1031 or CP136423_1_326 or CP136423_1_954 | -
rxn04736_c0: (2-naphthyl)methanol:NAD+ oxidoreductase | NAD + (2-Naphthyl)methanol <-> H+ + NADH + 2-Naphthaldehyde | cytosol | 1.1.1.1 | CP136423_1_1031 or CP136423_1_326 or CP136423_1_954 | -
rxn04908_c0: Trichloroethanol:NAD+ oxidoreductase | H+ + NADH + Chloral hydrate -> H2O + NAD + Trichloroethanol | cytosol | 1.1.1.1 | CP136423_1_1031 or CP136423_1_326 or CP136423_1_954 | -
rxn11809_c0: alcophosphamide:NAD+ oxidoreductase | H+ + NADH + Aldophosphamide <-> NAD + Alcophosphamide | cytosol | 1.1.1.1 | CP136423_1_1031 or CP136423_1_326 or CP136423_1_954 | -
rxn11834_c0: 2-phenyl-1,3-propanediol monocarbamate:NAD+ oxidoreductase | NAD + 2-Phenyl-1,3-propanediol monocarbamate <-> H+ + NADH + 3-Carbamoyl-2-phenylpropionaldehyde | cytosol | 1.1.1.1 | CP136423_1_1031 or CP136423_1_326 or CP136423_1_954 | -
rxn11838_c0: 4-hydroxy-5-phenyltetrahydro-1,3-oxazin-2-one:NAD+ oxidoreductase | NAD + 4-Hydroxy-5-phenyltetrahydro-1,3-oxazin-2-one <-> H+ + NADH + 5-Phenyl-1,3-oxazinane-2,4-dione | cytosol | 1.1.1.1 | CP136423_1_1031 or CP136423_1_326 or CP136423_1_954 | -
rxn14054_c0: trans-3-Chloro-2-propene-1-ol:NAD+ oxidoreductase | NAD + trans-3-Chloro-2-propene-1-ol <-> H+ + NADH + 3-Chloroallyl aldehyde | cytosol | 1.1.1.1 | CP136423_1_1031 or CP136423_1_326 or CP136423_1_954 | -
rxn14089_c0: cis-3-Chloro-2-propene-1-ol:NAD+ oxidoreductase | NAD + cis-3-Chloro-2-propene-1-ol <-> H+ + NADH + cis-3-Chloroallyl aldehyde | cytosol | 1.1.1.1 | CP136423_1_1031 or CP136423_1_326 or CP136423_1_954 | -